Ubiquinone synthesis in Homo sapiens
Subsystem of model (SysBioChalmers/EnzymeConstrained_humanModels), a genome-scale metabolic model of Homo sapiens. It holds 9 reactions and 3 genes.

- 4-hydroxyphenylpyruvate + H+ + NADH -> NAD+ + 4-hydroxyphenyllactate in the mitochondria. 3- (4-Hydroxyphenyl-)Lactate Formation (EC 1.1.1.222, 1.1.1.237), no gene assigned. PMID 11583838, 12232327.
- 4-hydroxyphenyllactate -> H2O + 4-coumarate in the mitochondria. 4-Hydroxycinnamate Formation (EC 4.2.1.-), no gene assigned. PMID 11583838, 12232327.
- ATP + CoA + 4-coumarate -> AMP + PPi + 4-coumaroyl-CoA in the mitochondria. P-Coumaroyl Coenzyme A Formation (EC 6.2.1.12), no gene assigned. PMID 11583838, 12232327.
- CoA + H2O + NAD+ + 4-coumaroyl-CoA -> acetyl-CoA + H+ + NADH + 4-hydroxybenzoyl-CoA in the mitochondria. 4-Hydroxybenzoyl Coenzyme A Formation, no gene assigned. PMID 11583838, 12232327.
- H2O + 4-hydroxybenzoyl-CoA -> 4-hydroxybenzoate + CoA + H+ in the mitochondria. 4-Hydroxybenzoate Formation (EC 3.1.2.23), no gene assigned. PMID 11583838, 12232327.
- 2-methoxy-6-(all-trans-decaprenyl)phenol + O2 -> H2O + 2-Decaprenyl-6-Methoxy-1,4-Benzoquinone in the mitochondria. Ubiquinone Biosynthesis Monooxgenase Coq6, encoded by COQ6. PMID 11051212, 1965190, 7380842.
- SAM + 2-Decaprenyl-6-Methoxy-1,4-Benzoquinone -> H+ + SAH + 2-Decaprenyl-6-Methoxy-3-Methyl-1,4-Benzoquinone in the mitochondria. Ubiquinone Biosynthesis Methyltransferase Coq5, no gene assigned. PMID 10777520, 1965190, 7380842.
- H+ + NADPH + O2 + 2-Decaprenyl-6-Methoxy-3-Methyl-1,4-Benzoquinone -> H2O + NADP+ + 2-Decaprenyl-5-Hydroxy-6-Methoxy-3-Methyl-1,4-Benzoquinone in the mitochondria. Ubiquinone Biosynthesis Coq7 (EC 3.1.1.1), encoded by COQ7. PMID 11051212, 1965190, 7380842.
- SAM + 2-Decaprenyl-5-Hydroxy-6-Methoxy-3-Methyl-1,4-Benzoquinone -> H+ + SAH + ubiquinone in the mitochondria. Methyltransferase Coq3, encoded by COQ3. PMID 10777520, 11051212, 1965190, 7380842.